Pathway: Fluorobenzoate degradation - Brevundimonas sp. MF30-B
KEGG pathway brf00364
Organism: Brevundimonas sp. MF30-B (Prokaryotes > Bacteria > Alphaproteobacteria > Brevundimonas)
The steps and any description are KEGG's general ones. This genome's genes are matched to them by orthology.
Only part of this genome's gene assignments is listed here.
Class: Metabolism > Xenobiotics biodegradation and metabolism

[Reactions]
  5-Fluoromuconolactone => 2-Maleylacetate. 5-Fluoromuconolactone + H2O <=> 2-Maleylacetate + Hydrofluoric acid (R08120, EC 3.1.1.45). Catalysed by carboxymethylenebutenolidase: E4M01_05480.
  4-Fluoromuconolactone => 2-Maleylacetate. 4-Fluoromuconolactone + H2O <=> 2-Maleylacetate + Hydrofluoric acid (R08121, EC 3.1.1.45). Catalysed by carboxymethylenebutenolidase: E4M01_05480.
